# Metabolic pathways - Acidaminococcus intestini (part 2 of 5)
KEGG pathway ain01100
Organism: Acidaminococcus intestini (Prokaryotes > Bacteria > other Bacillota > Acidaminococcus)
Projected from a reference pathway through KEGG orthologs, so not all of it need apply to this organism.

## Thiamine salvage pathway, HMP/HET => TMP (module M00899, complete in this genome)
(3) 4-Amino-2-methyl-5-(phosphooxymethyl)pyrimidine <=> 4-Amino-5-hydroxymethyl-2-methylpyrimidine diphosphate. ATP + 4-Amino-2-methyl-5-(phosphooxymethyl)pyrimidine <=> ADP + 4-Amino-5-hydroxymethyl-2-methylpyrimidine diphosphate (R04509, EC 2.7.4.7). Catalysed by hydroxymethylpyrimidine/phosphomethylpyrimidine kinase: thiD.
(4) 4-Amino-5-hydroxymethyl-2-methylpyrimidine diphosphate + 4-Methyl-5-(2-phosphooxyethyl)thiazole <=> Thiamin monophosphate. 4-Amino-5-hydroxymethyl-2-methylpyrimidine diphosphate + 4-Methyl-5-(2-phosphooxyethyl)thiazole <=> Diphosphate + Thiamin monophosphate (R03223, EC 2.5.1.3). Catalysed by thiamine-phosphate pyrophosphorylase: thiE (Acin_0393), Acin_2105.

## Serine biosynthesis, glycerate-3P => serine (module M00020, complete in this genome)
(1) 3-Phospho-D-glycerate <=> 3-Phosphonooxypyruvate. 3-Phospho-D-glycerate + NAD+ <=> 3-Phosphonooxypyruvate + NADH + H+ (R01513, EC 1.1.1.95). Catalysed by D-3-phosphoglycerate dehydrogenase / 2-oxoglutarate reductase: serA (Acin_1570), serA (Acin_2394).
(2) 3-Phosphonooxypyruvate <=> O-Phospho-L-serine. O-Phospho-L-serine + 2-Oxoglutarate <=> 3-Phosphonooxypyruvate + L-Glutamate (R04173, EC 2.6.1.52). Catalysed by phosphoserine aminotransferase: serC (Acin_0249).
(3) O-Phospho-L-serine <=> L-Serine. O-Phospho-L-serine + H2O <=> L-Serine + Orthophosphate (R00582, EC 3.1.3.3). Catalysed by phosphoserine phosphatase: gpm (Acin_1190).

## C10-C20 isoprenoid biosynthesis, bacteria (module M00364, complete in this genome)
(1) Dimethylallyl diphosphate + Isopentenyl diphosphate <=> Geranyl diphosphate. Dimethylallyl diphosphate + Isopentenyl diphosphate <=> Diphosphate + Geranyl diphosphate (R01658, EC 2.5.1.1). Catalysed by geranylgeranyl diphosphate synthase, type II: Acin_1106.
(2) Geranyl diphosphate + Isopentenyl diphosphate <=> trans,trans-Farnesyl diphosphate. Geranyl diphosphate + Isopentenyl diphosphate <=> Diphosphate + trans,trans-Farnesyl diphosphate (R02003, EC 2.5.1.10). Catalysed by geranylgeranyl diphosphate synthase, type II: Acin_1106.
(3) trans,trans-Farnesyl diphosphate + Isopentenyl diphosphate <=> Geranylgeranyl diphosphate. trans,trans-Farnesyl diphosphate + Isopentenyl diphosphate <=> Diphosphate + Geranylgeranyl diphosphate (R02061, EC 2.5.1.29). Catalysed by geranylgeranyl diphosphate synthase, type II: Acin_1106.

## Proline biosynthesis, glutamate => proline (module M00015, complete in this genome)
(1) L-Glutamate <=> L-Glutamyl 5-phosphate. ATP + L-Glutamate <=> ADP + L-Glutamyl 5-phosphate (R00239, EC 2.7.2.11). Catalysed by glutamate 5-kinase: proB (Acin_0260).
(2) L-Glutamyl 5-phosphate <=> L-Glutamate 5-semialdehyde. L-Glutamate 5-semialdehyde + Orthophosphate + NADP+ <=> L-Glutamyl 5-phosphate + NADPH + H+ (R03313, EC 1.2.1.41). Catalysed by glutamate-5-semialdehyde dehydrogenase: proA (Acin_0261).
(3) L-Glutamate 5-semialdehyde <=> (S)-1-Pyrroline-5-carboxylate. L-Glutamate 5-semialdehyde <=> (S)-1-Pyrroline-5-carboxylate + H2O (R03314). Non-enzymatic.
(4) (S)-1-Pyrroline-5-carboxylate <=> L-Proline. L-Proline + NADP+ <=> (S)-1-Pyrroline-5-carboxylate + NADPH + H+ (R01251, EC 1.5.1.2). Catalysed by pyrroline-5-carboxylate reductase: proC (Acin_0856).

## Phosphatidylethanolamine (PE) biosynthesis, PA => PS => PE (module M00093, complete in this genome)
(1) Phosphatidate <=> CDP-diacylglycerol. CTP + Phosphatidate <=> Diphosphate + CDP-diacylglycerol (R01799, EC 2.7.7.41). Catalysed by phosphatidate cytidylyltransferase: cdsA (Acin_1609).
(2) CDP-diacylglycerol <=> Phosphatidylserine. CDP-diacylglycerol + L-Serine <=> CMP + Phosphatidylserine (R01800, EC 2.7.8.8). Catalysed by CDP-diacylglycerol---serine O-phosphatidyltransferase: pssA (Acin_1157).
(3) Phosphatidylserine <=> Phosphatidylethanolamine. Phosphatidylserine <=> Phosphatidylethanolamine + CO2 (R02055, EC 4.1.1.65). Catalysed by phosphatidylserine decarboxylase: psd (Acin_1158).

## Arginine biosynthesis, ornithine => arginine (module M00844, complete in this genome)
(1) Carbamoyl phosphate + L-Ornithine <=> L-Citrulline. Carbamoyl phosphate + L-Ornithine <=> Orthophosphate + L-Citrulline (R01398, EC 2.1.3.3). Catalysed by ornithine carbamoyltransferase: argF (Acin_2076).
(2) L-Citrulline + L-Aspartate <=> N-(L-Arginino)succinate. ATP + L-Citrulline + L-Aspartate <=> AMP + Diphosphate + N-(L-Arginino)succinate (R01954, EC 6.3.4.5). Catalysed by argininosuccinate synthase: argG (Acin_2075).
(3) N-(L-Arginino)succinate <=> L-Arginine + Fumarate. N-(L-Arginino)succinate <=> Fumarate + L-Arginine (R01086, EC 4.3.2.1). Catalysed by argininosuccinate lyase: argH (Acin_2074).

## Phosphate acetyltransferase-acetate kinase pathway, acetyl-CoA => acetate (module M00579, complete in this genome)
(1) Acetyl-CoA <=> Acetyl phosphate. Acetyl-CoA + Orthophosphate <=> CoA + Acetyl phosphate (R00230, EC 2.3.1.8). Catalysed by phosphate acetyltransferase: pta (Acin_2042).
(2) Acetyl phosphate <=> Acetate. ATP + Acetate <=> ADP + Acetyl phosphate (R00315, EC 2.7.2.1). Catalysed by acetate kinase: ackA (Acin_1629).

## UDP-GlcA/GalA biosynthesis, UDP-Glc => UDP-GlcA => UDP-GalA (module M00999, complete in this genome)
(1) UDP-glucose <=> UDP-glucuronate. UDP-glucose + H2O + 2 NAD+ <=> UDP-glucuronate + 2 NADH + 2 H+ (R00286, EC 1.1.1.22). Catalysed by UDPglucose 6-dehydrogenase: ugd (Acin_0486).
(2) UDP-glucuronate <=> UDP-D-galacturonate (R01385, EC 5.1.3.6). Catalysed by UDP-glucuronate 4-epimerase: Acin_0072.

## UDP-Galf biosynthesis, UDP-Glc => UDP-Galf (module M01004, complete in this genome)
(1) UDP-glucose <=> UDP-alpha-D-galactose (R00291, EC 5.1.3.2). Catalysed by UDP-glucose 4-epimerase: galE (Acin_1136), galE (Acin_2351), galE (Acin_2436).
(2) UDP-alpha-D-galactose <=> UDP-alpha-D-galactofuranose (R00505, EC 5.4.99.9). Catalysed by UDP-galactopyranose mutase: Acin_0989.

## Tetrahydrofolate biosynthesis, GTP => THF (module M00126, partly present)
(1) GTP <=> Formamidopyrimidine nucleoside triphosphate. Reaction R00428 (Acin_1457), as in step 1 of module M00988.
(2) Formamidopyrimidine nucleoside triphosphate <=> 2,5-Diaminopyrimidine nucleoside triphosphate. Reaction R05046 (Acin_1457), as in step 2 of module M00988.
(3) 2,5-Diaminopyrimidine nucleoside triphosphate <=> 2,5-Diamino-6-(5'-triphosphoryl-3',4'-trihydroxy-2'-oxopentyl)-amino-4-oxopyrimidine. Reaction R05048 (Acin_1457), as in step 3 of module M00988.
(4) 2,5-Diamino-6-(5'-triphosphoryl-3',4'-trihydroxy-2'-oxopentyl)-amino-4-oxopyrimidine <=> 7,8-Dihydroneopterin 3'-triphosphate. Reaction R04639 (Acin_1457), as in step 4 of module M00988.
(5) 7,8-Dihydroneopterin 3'-triphosphate <=> Dihydroneopterin phosphate. Reaction R04638. No gene is listed for this step.
(6) Dihydroneopterin phosphate <=> 7,8-Dihydroneopterin. Reaction R04621. No gene is listed for this step.
Alternative to steps 5-6: 7,8-Dihydroneopterin 3'-triphosphate <=> 7,8-Dihydroneopterin. 7,8-Dihydroneopterin 3'-triphosphate + 3 H2O <=> 7,8-Dihydroneopterin + 3 Orthophosphate (R04620, EC 3.1.3.1). Catalysed by alkaline phosphatase: phoA (Acin_0882).
(7) 7,8-Dihydroneopterin <=> 6-(Hydroxymethyl)-7,8-dihydropterin. 7,8-Dihydroneopterin <=> Glycolaldehyde + 6-(Hydroxymethyl)-7,8-dihydropterin (R03504, EC 4.1.2.25). Catalysed by dihydroneopterin aldolase / 2-amino-4-hydroxy-6-hydroxymethyldihydropteridine diphosphokinase: folK (Acin_1455).
(8) 6-(Hydroxymethyl)-7,8-dihydropterin <=> 6-Hydroxymethyl-7,8-dihydropterin diphosphate. ATP + 6-(Hydroxymethyl)-7,8-dihydropterin <=> AMP + 6-Hydroxymethyl-7,8-dihydropterin diphosphate (R03503, EC 2.7.6.3). Catalysed by 2-amino-4-hydroxy-6-hydroxymethyldihydropteridine diphosphokinase: folK.
(9) From the product of step 7: 6-(Hydroxymethyl)-7,8-dihydropterin <=> Dihydropteroate. 6-(Hydroxymethyl)-7,8-dihydropterin + 4-Aminobenzoate <=> Dihydropteroate + H2O (R03066, EC 2.5.1.15). Catalysed by dihydropteroate synthase: folP (Acin_1456).
(10) From the product of step 8: 6-Hydroxymethyl-7,8-dihydropterin diphosphate <=> Dihydropteroate. 6-Hydroxymethyl-7,8-dihydropterin diphosphate + 4-Aminobenzoate <=> Diphosphate + Dihydropteroate (R03067, EC 2.5.1.15). Catalysed by dihydropteroate synthase: folP.
(11) Dihydropteroate <=> Dihydrofolate. ATP + Dihydropteroate + L-Glutamate <=> ADP + Orthophosphate + Dihydrofolate (R02237, EC 6.3.2.12, 6.3.2.17). Catalysed by dihydrofolate synthase / folylpolyglutamate synthase: folC (Acin_0569).
(12) Dihydrofolate <=> Tetrahydrofolate. Reaction R00936 or R00939. No gene is listed for this step.

## De novo purine biosynthesis, PRPP + glutamine => IMP (module M00048, partly present)
(1) 5-Phospho-alpha-D-ribose 1-diphosphate + L-Glutamine <=> 5-Phosphoribosylamine. 5-Phosphoribosylamine + Diphosphate + L-Glutamate <=> L-Glutamine + 5-Phospho-alpha-D-ribose 1-diphosphate + H2O (R01072, EC 2.4.2.14). Catalysed by amidophosphoribosyltransferase: purF (Acin_1070).
(2) 5-Phosphoribosylamine <=> 5'-Phosphoribosylglycinamide. ATP + 5-Phosphoribosylamine + Glycine <=> ADP + Orthophosphate + 5'-Phosphoribosylglycinamide (R04144, EC 6.3.4.13). Catalysed by phosphoribosylamine---glycine ligase: purD (Acin_1074).
(3) 5'-Phosphoribosylglycinamide <=> 5'-Phosphoribosyl-N-formylglycinamide. 10-Formyltetrahydrofolate + 5'-Phosphoribosylglycinamide <=> Tetrahydrofolate + 5'-Phosphoribosyl-N-formylglycinamide (R04325, EC 2.1.2.2). Catalysed by phosphoribosylglycinamide formyltransferase 1: purN (Acin_1072).
(4) 5'-Phosphoribosyl-N-formylglycinamide <=> 2-(Formamido)-N1-(5'-phosphoribosyl)acetamidine. ATP + 5'-Phosphoribosyl-N-formylglycinamide + L-Glutamine + H2O <=> ADP + Orthophosphate + 2-(Formamido)-N1-(5'-phosphoribosyl)acetamidine + L-Glutamate (R04463, EC 6.3.5.3). Catalysed by phosphoribosylformylglycinamidine synthase: purL (Acin_1187).
(5) 2-(Formamido)-N1-(5'-phosphoribosyl)acetamidine <=> Aminoimidazole ribotide. ATP + 2-(Formamido)-N1-(5'-phosphoribosyl)acetamidine <=> ADP + Orthophosphate + Aminoimidazole ribotide (R04208, EC 6.3.3.1). Catalysed by phosphoribosylformylglycinamidine cyclo-ligase: purM (Acin_1071).
(6) Aminoimidazole ribotide <=> 5-Carboxyamino-1-(5-phospho-D-ribosyl)imidazole. Reaction R07404. No gene is listed for this step.
(7) 5-Carboxyamino-1-(5-phospho-D-ribosyl)imidazole <=> 1-(5-Phospho-D-ribosyl)-5-amino-4-imidazolecarboxylate (R07405, EC 5.4.99.18). Catalysed by 5-(carboxyamino)imidazole ribonucleotide mutase: purE (Acin_1069).
(8) 1-(5-Phospho-D-ribosyl)-5-amino-4-imidazolecarboxylate <=> 1-(5'-Phosphoribosyl)-5-amino-4-(N-succinocarboxamide)-imidazole. ATP + 1-(5-Phospho-D-ribosyl)-5-amino-4-imidazolecarboxylate + L-Aspartate <=> ADP + Orthophosphate + 1-(5'-Phosphoribosyl)-5-amino-4-(N-succinocarboxamide)-imidazole (R04591, EC 6.3.2.6). Catalysed by phosphoribosylaminoimidazole-succinocarboxamide synthase: purC (Acin_0705).
(9) 1-(5'-Phosphoribosyl)-5-amino-4-(N-succinocarboxamide)-imidazole <=> 1-(5'-Phosphoribosyl)-5-amino-4-imidazolecarboxamide. 1-(5'-Phosphoribosyl)-5-amino-4-(N-succinocarboxamide)-imidazole <=> Fumarate + 1-(5'-Phosphoribosyl)-5-amino-4-imidazolecarboxamide (R04559, EC 4.3.2.2). Catalysed by adenylosuccinate lyase: purB (Acin_2411).
(10) 1-(5'-Phosphoribosyl)-5-amino-4-imidazolecarboxamide <=> 1-(5'-Phosphoribosyl)-5-formamido-4-imidazolecarboxamide. 10-Formyltetrahydrofolate + 1-(5'-Phosphoribosyl)-5-amino-4-imidazolecarboxamide <=> Tetrahydrofolate + 1-(5'-Phosphoribosyl)-5-formamido-4-imidazolecarboxamide (R04560, EC 2.1.2.3). Catalysed by phosphoribosylaminoimidazolecarboxamide formyltransferase / IMP cyclohydrolase: Acin_0928.
(11) 1-(5'-Phosphoribosyl)-5-formamido-4-imidazolecarboxamide <=> IMP. IMP + H2O <=> 1-(5'-Phosphoribosyl)-5-formamido-4-imidazolecarboxamide (R01127, EC 3.5.4.10). Catalysed by phosphoribosylaminoimidazolecarboxamide formyltransferase / IMP cyclohydrolase: Acin_0928.

## Reductive pentose phosphate cycle (Calvin cycle) (module M00165, partly present)
(1) CO2 + D-Ribulose 1,5-bisphosphate <=> 3-Phospho-D-glycerate. Reaction R00024. No gene is listed for this step.
(2) 3-Phospho-D-glycerate <=> 3-Phospho-D-glyceroyl phosphate. Reaction R01512 (pgk), as in step 4 of module M00003.
(3) 3-Phospho-D-glyceroyl phosphate <=> D-Glyceraldehyde 3-phosphate. Reaction R01061 (gapA), as in step 5 of module M00003.
(4) D-Glyceraldehyde 3-phosphate <=> Glycerone phosphate. Reaction R01015 (pgk), as in step 6 of module M00003.
(5) D-Glyceraldehyde 3-phosphate + Glycerone phosphate <=> D-Fructose 1,6-bisphosphate. Reaction R01068 (fbaA), as in step 7 of module M00003.
(6) D-Fructose 1,6-bisphosphate <=> D-Fructose 6-phosphate. Reaction R00762 (glpX), as in step 8 of module M00003.
(7) D-Fructose 6-phosphate + D-Glyceraldehyde 3-phosphate <=> D-Erythrose 4-phosphate + D-Xylulose 5-phosphate (R01067, EC 2.2.1.1). Catalysed by transketolase: tktA (Acin_0390).
(8) D-Erythrose 4-phosphate + Glycerone phosphate <=> Sedoheptulose 1,7-bisphosphate. Sedoheptulose 1,7-bisphosphate <=> Glycerone phosphate + D-Erythrose 4-phosphate (R01829, EC 4.1.2.13). Catalysed by fructose-bisphosphate aldolase, class II: fbaA.
(9) From the product of step 7: D-Erythrose 4-phosphate + D-Fructose 6-phosphate <=> Sedoheptulose 7-phosphate + D-Glyceraldehyde 3-phosphate. Reaction R08575. No gene is listed for this step.
(10) From the product of step 8: Sedoheptulose 1,7-bisphosphate <=> Sedoheptulose 7-phosphate. Reaction R01845. No gene is listed for this step.
(11) Sedoheptulose 7-phosphate + D-Glyceraldehyde 3-phosphate <=> D-Ribose 5-phosphate + D-Xylulose 5-phosphate (R01641, EC 2.2.1.1). Catalysed by transketolase: tktA.
(12) D-Ribose 5-phosphate <=> D-Ribulose 5-phosphate (R01056, EC 5.3.1.6). Catalysed by ribose 5-phosphate isomerase B: rpiB (Acin_0553).
(13) From the product of step 11: D-Xylulose 5-phosphate <=> D-Ribulose 5-phosphate. D-Ribulose 5-phosphate <=> D-Xylulose 5-phosphate (R01529, EC 5.1.3.1). Catalysed by ribulose-phosphate 3-epimerase: rpe (Acin_0356).
(14) D-Ribulose 5-phosphate <=> D-Ribulose 1,5-bisphosphate. Reaction R01523. No gene is listed for this step.

## Glycolysis (Embden-Meyerhof pathway), glucose => pyruvate (module M00001, partly present)
(1) alpha-D-Glucose <=> alpha-D-Glucose 6-phosphate. Reaction R01786 or R02189 or R09085. No gene is listed for this step.
(2) alpha-D-Glucose 6-phosphate <=> D-Fructose 6-phosphate (R13199, EC 5.3.1.9). Catalysed by glucose-6-phosphate isomerase: pgi (Acin_2080).
(3) D-Fructose 6-phosphate <=> D-Fructose 1,6-bisphosphate. ATP + D-Fructose 6-phosphate <=> ADP + D-Fructose 1,6-bisphosphate (R00756, EC 2.7.1.11). Catalysed by ATP-dependent phosphofructokinase / diphosphate-dependent phosphofructokinase: pfk (Acin_2217).
(4) D-Fructose 1,6-bisphosphate <=> Glycerone phosphate + D-Glyceraldehyde 3-phosphate. Reaction R01068 (fbaA), as in step 7 of module M00003.
(5) Glycerone phosphate <=> D-Glyceraldehyde 3-phosphate. Reaction R01015 (pgk), as in step 6 of module M00003.
(6) D-Glyceraldehyde 3-phosphate <=> 3-Phospho-D-glyceroyl phosphate. Reaction R01061 (gapA), as in step 5 of module M00003.
(7) 3-Phospho-D-glyceroyl phosphate <=> 3-Phospho-D-glycerate. Reaction R01512 (pgk), as in step 4 of module M00003.
(8) 3-Phospho-D-glycerate <=> 2-Phospho-D-glycerate. Reaction R01518 (gpm), as in step 3 of module M00003.
(9) 2-Phospho-D-glycerate <=> Phosphoenolpyruvate. Reaction R00658 (eno), as in step 2 of module M00003.
(10) Phosphoenolpyruvate <=> Pyruvate. ATP + Pyruvate <=> ADP + Phosphoenolpyruvate (R00200, EC 2.7.1.40). Catalysed by pyruvate kinase: pyk (Acin_1656).

## Lysine biosynthesis, succinyl-DAP pathway, aspartate => lysine (module M00016, partly present)
(1) L-Aspartate <=> 4-Phospho-L-aspartate. Reaction R00480 (lysC), as in step 1 of module M00017.
(2) 4-Phospho-L-aspartate <=> L-Aspartate 4-semialdehyde. Reaction R02291 (asd), as in step 2 of module M00017.
(3) L-Aspartate 4-semialdehyde <=> (2S,4S)-4-Hydroxy-2,3,4,5-tetrahydrodipicolinate. Reaction R10147 (dapA), as in step 3 of module M00527.
(4) (2S,4S)-4-Hydroxy-2,3,4,5-tetrahydrodipicolinate <=> 2,3,4,5-Tetrahydrodipicolinate. Reaction R04198 (dapB), as in step 4 of module M00527. Alternatively: Reaction R04199 (dapB), as in step 4 of module M00527.
(5) 2,3,4,5-Tetrahydrodipicolinate <=> N-Succinyl-2-L-amino-6-oxoheptanedioate. Reaction R04365. No gene is listed for this step.
(6) N-Succinyl-2-L-amino-6-oxoheptanedioate <=> N-Succinyl-LL-2,6-diaminoheptanedioate. N-Succinyl-LL-2,6-diaminoheptanedioate + 2-Oxoglutarate <=> N-Succinyl-2-L-amino-6-oxoheptanedioate + L-Glutamate (R04475, EC 2.6.1.17). Catalysed by acetylornithine/N-succinyldiaminopimelate aminotransferase: argD (Acin_2077).
(7) N-Succinyl-LL-2,6-diaminoheptanedioate <=> LL-2,6-Diaminoheptanedioate. N-Succinyl-LL-2,6-diaminoheptanedioate + H2O <=> Succinate + LL-2,6-Diaminoheptanedioate (R02734, EC 3.5.1.18). Catalysed by succinyl-diaminopimelate desuccinylase: dapE (Acin_0145), Acin_2253.
(8) LL-2,6-Diaminoheptanedioate <=> meso-2,6-Diaminoheptanedioate. Reaction R02735 (dapF), as in step 6 of module M00527.
(9) meso-2,6-Diaminoheptanedioate <=> L-Lysine. Reaction R00451 (lysA), as in step 7 of module M00527.

## Riboflavin biosynthesis, plants and bacteria, GTP => riboflavin/FMN/FAD (module M00125, partly present)
(1) GTP <=> 2,5-Diamino-6-(5-phospho-D-ribosylamino)pyrimidin-4(3H)-one. GTP + 4 H2O <=> Formate + 2,5-Diamino-6-(5-phospho-D-ribosylamino)pyrimidin-4(3H)-one + 2 Orthophosphate (R00425, EC 3.5.4.25). Catalysed by 3,4-dihydroxy 2-butanone 4-phosphate synthase / GTP cyclohydrolase II: ribA (Acin_0360).
(2) 2,5-Diamino-6-(5-phospho-D-ribosylamino)pyrimidin-4(3H)-one <=> 5-Amino-6-(5'-phosphoribosylamino)uracil. 2,5-Diamino-6-(5-phospho-D-ribosylamino)pyrimidin-4(3H)-one + H2O <=> 5-Amino-6-(5'-phosphoribosylamino)uracil + Ammonia (R03459, EC 3.5.4.26). Catalysed by diaminohydroxyphosphoribosylaminopyrimidine deaminase / 5-amino-6-(5-phosphoribosylamino)uracil reductase: ribD (Acin_0358).
(3) 5-Amino-6-(5'-phosphoribosylamino)uracil <=> 5-Amino-6-(5'-phospho-D-ribitylamino)uracil. 5-Amino-6-(5'-phospho-D-ribitylamino)uracil + NADP+ <=> 5-Amino-6-(5'-phosphoribosylamino)uracil + NADPH + H+ (R03458, EC 1.1.1.193). Catalysed by diaminohydroxyphosphoribosylaminopyrimidine deaminase / 5-amino-6-(5-phosphoribosylamino)uracil reductase: ribD.
(4) 5-Amino-6-(5'-phospho-D-ribitylamino)uracil <=> 5-Amino-6-(1-D-ribitylamino)uracil. Reaction R07280. No gene is listed for this step.
(5) New starting compound: D-Ribulose 5-phosphate <=> L-3,4-Dihydroxybutan-2-one 4-phosphate. D-Ribulose 5-phosphate <=> L-3,4-Dihydroxybutan-2-one 4-phosphate + Formate (R07281, EC 4.1.99.12). Catalysed by 3,4-dihydroxy 2-butanone 4-phosphate synthase / GTP cyclohydrolase II: ribA.
(6) 5-Amino-6-(1-D-ribitylamino)uracil + L-3,4-Dihydroxybutan-2-one 4-phosphate <=> 6,7-Dimethyl-8-(D-ribityl)lumazine. 5-Amino-6-(1-D-ribitylamino)uracil + L-3,4-Dihydroxybutan-2-one 4-phosphate <=> 6,7-Dimethyl-8-(D-ribityl)lumazine + 2 H2O + Orthophosphate (R04457, EC 2.5.1.78). Catalysed by 6,7-dimethyl-8-ribityllumazine synthase: ribH (Acin_0361).
(7) 6,7-Dimethyl-8-(D-ribityl)lumazine <=> Riboflavin. 2 6,7-Dimethyl-8-(D-ribityl)lumazine <=> Riboflavin + 5-Amino-6-(1-D-ribitylamino)uracil (R00066, EC 2.5.1.9). Catalysed by riboflavin synthase: ribE (Acin_0359).
(8) Riboflavin <=> FMN. ATP + Riboflavin <=> ADP + FMN (R00549, EC 2.7.1.26). Catalysed by riboflavin kinase / FMN adenylyltransferase: ribF (Acin_1584).
(9) FMN <=> FAD. ATP + FMN <=> Diphosphate + FAD (R00161, EC 2.7.7.2). Catalysed by riboflavin kinase / FMN adenylyltransferase: ribF.

## KDO2-lipid A biosynthesis, Raetz pathway, LpxL-LpxM type (module M00060, partly present)
(1) UDP-N-acetyl-alpha-D-glucosamine <=> UDP-3-O-(3-hydroxytetradecanoyl)-N-acetylglucosamine. (3R)-3-Hydroxytetradecanoyl-[acyl-carrier protein] + UDP-N-acetyl-alpha-D-glucosamine <=> Acyl-carrier protein + UDP-3-O-(3-hydroxytetradecanoyl)-N-acetylglucosamine (R04567, EC 2.3.1.129). Catalysed by UDP-N-acetylglucosamine acyltransferase: lpxA (Acin_1765).
(2) UDP-3-O-(3-hydroxytetradecanoyl)-N-acetylglucosamine <=> UDP-3-O-(3-hydroxytetradecanoyl)-D-glucosamine. UDP-3-O-(3-hydroxytetradecanoyl)-N-acetylglucosamine + H2O <=> UDP-3-O-(3-hydroxytetradecanoyl)-D-glucosamine + Acetate (R04587, EC 3.5.1.108). Catalysed by UDP-3-O-[3-hydroxymyristoyl] N-acetylglucosamine deacetylase: lpxC (Acin_1767).
(3) UDP-3-O-(3-hydroxytetradecanoyl)-D-glucosamine <=> UDP-2,3-bis(3-hydroxytetradecanoyl)glucosamine. UDP-3-O-(3-hydroxytetradecanoyl)-D-glucosamine + (3R)-3-Hydroxytetradecanoyl-[acyl-carrier protein] <=> UDP-2,3-bis(3-hydroxytetradecanoyl)glucosamine + Acyl-carrier protein (R04550, EC 2.3.1.191). Catalysed by UDP-3-O-[3-hydroxymyristoyl] glucosamine N-acyltransferase: lpxD (Acin_1770).
(4) UDP-2,3-bis(3-hydroxytetradecanoyl)glucosamine <=> Lipid X. UDP-2,3-bis(3-hydroxytetradecanoyl)glucosamine + H2O <=> UMP + Lipid X (R04549, EC 3.6.1.54). Catalysed by UDP-2,3-diacylglucosamine hydrolase: Acin_1764.
(5) UDP-2,3-bis(3-hydroxytetradecanoyl)glucosamine + Lipid X <=> Lipid A disaccharide. UDP-2,3-bis(3-hydroxytetradecanoyl)glucosamine + Lipid X <=> UDP + Lipid A disaccharide (R04606, EC 2.4.1.182). Catalysed by lipid-A-disaccharide synthase: lpxB (Acin_0625).
(6) Lipid A disaccharide <=> 2,3,2'3'-Tetrakis(3-hydroxytetradecanoyl)-D-glucosaminyl-1,6-beta-D-glucosamine 1,4'-bisphosphate. Reaction R04657. No gene is listed for this step.
(7) 2,3,2'3'-Tetrakis(3-hydroxytetradecanoyl)-D-glucosaminyl-1,6-beta-D-glucosamine 1,4'-bisphosphate <=> 3-Deoxy-D-manno-octulosonyl-lipid IV(A). 2,3,2'3'-Tetrakis(3-hydroxytetradecanoyl)-D-glucosaminyl-1,6-beta-D-glucosamine 1,4'-bisphosphate + CMP-3-deoxy-D-manno-octulosonate <=> 3-Deoxy-D-manno-octulosonyl-lipid IV(A) + CMP (R04658, EC 2.4.99.12). Catalysed by 3-deoxy-D-manno-octulosonic-acid transferase: kdtA (Acin_0627).
(8) 3-Deoxy-D-manno-octulosonyl-lipid IV(A) <=> KDO2-lipid IVA. 3-Deoxy-D-manno-octulosonyl-lipid IV(A) + CMP-3-deoxy-D-manno-octulosonate <=> KDO2-lipid IVA + CMP (R05074, EC 2.4.99.13). Catalysed by 3-deoxy-D-manno-octulosonic-acid transferase: kdtA.
(9) KDO2-lipid IVA <=> Lauroyl-KDO2-lipid IV(A). Reaction R05146. No gene is listed for this step.
(10) Lauroyl-KDO2-lipid IV(A) <=> KDO2-lipid A. Reaction R05075. No gene is listed for this step.

## Pentose phosphate pathway (Pentose phosphate cycle) (module M00004, partly present)
(1) beta-D-Glucose 6-phosphate <=> D-Glucono-1,5-lactone 6-phosphate. Reaction R02736 or R10907. No gene is listed for this step.
(2) D-Glucono-1,5-lactone 6-phosphate <=> 6-Phospho-D-gluconate. D-Glucono-1,5-lactone 6-phosphate + H2O <=> 6-Phospho-D-gluconate (R02035, EC 3.1.1.31). Catalysed by 6-phosphogluconolactonase: pgl (Acin_0173), pgl (Acin_0597).
(3) 6-Phospho-D-gluconate <=> D-Ribulose 5-phosphate. Reaction R01528 or R10221. No gene is listed for this step.
(4) D-Ribulose 5-phosphate <=> D-Xylulose 5-phosphate. Reaction R01529 (rpe), as in step 13 of module M00165.
(5) From the product of step 3: D-Ribulose 5-phosphate <=> D-Ribose 5-phosphate. Reaction R01056 (rpiB), as in step 12 of module M00165.
(6) D-Ribose 5-phosphate + D-Xylulose 5-phosphate <=> Sedoheptulose 7-phosphate + D-Glyceraldehyde 3-phosphate. Reaction R01641 (tktA), as in step 11 of module M00165.
(7) Sedoheptulose 7-phosphate + D-Glyceraldehyde 3-phosphate <=> D-Erythrose 4-phosphate + D-Fructose 6-phosphate. Reaction R08575. No gene is listed for this step.
(8) D-Erythrose 4-phosphate + D-Xylulose 5-phosphate <=> D-Fructose 6-phosphate + D-Glyceraldehyde 3-phosphate. Reaction R01067 (tktA), as in step 7 of module M00165.
(9) D-Fructose 6-phosphate <=> alpha-D-Glucose 6-phosphate. Reaction R13199 (pgi), as in step 2 of module M00001.
(10) alpha-D-Glucose 6-phosphate <=> beta-D-Glucose 6-phosphate (R02739, EC 5.3.1.9). Catalysed by glucose-6-phosphate isomerase: pgi.

## Shikimate pathway, phosphoenolpyruvate + erythrose-4P => chorismate (module M00022, partly present)
(1) Phosphoenolpyruvate + D-Erythrose 4-phosphate <=> 2-Dehydro-3-deoxy-D-arabino-heptonate 7-phosphate. Phosphoenolpyruvate + D-Erythrose 4-phosphate + H2O <=> 2-Dehydro-3-deoxy-D-arabino-heptonate 7-phosphate + Orthophosphate (R01826, EC 2.5.1.54). Catalysed by 3-deoxy-7-phosphoheptulonate synthase: aroF (Acin_1697); 3-deoxy-7-phosphoheptulonate synthase: aroA (Acin_0024).
(2) 2-Dehydro-3-deoxy-D-arabino-heptonate 7-phosphate <=> 3-Dehydroquinate. 2-Dehydro-3-deoxy-D-arabino-heptonate 7-phosphate <=> 3-Dehydroquinate + Orthophosphate (R03083, EC 4.2.3.4). Catalysed by 3-dehydroquinate synthase: aroB (Acin_0026).
(3) 3-Dehydroquinate <=> 3-Dehydroshikimate. 3-Dehydroquinate <=> 3-Dehydroshikimate + H2O (R03084, EC 4.2.1.10). Catalysed by 3-dehydroquinate dehydratase I: aroD (Acin_0049).
(4) 3-Dehydroshikimate <=> Shikimate. Reaction R02413. No gene is listed for this step.
(5) Shikimate <=> Shikimate 3-phosphate. ATP + Shikimate <=> ADP + Shikimate 3-phosphate (R02412, EC 2.7.1.71). Catalysed by shikimate kinase: aroK (Acin_0031), aroK (Acin_0050).
(6) Shikimate 3-phosphate <=> 5-O-(1-Carboxyvinyl)-3-phosphoshikimate. Phosphoenolpyruvate + Shikimate 3-phosphate <=> Orthophosphate + 5-O-(1-Carboxyvinyl)-3-phosphoshikimate (R03460, EC 2.5.1.19). Catalysed by 3-phosphoshikimate 1-carboxyvinyltransferase: aroA (Acin_0027).
(7) 5-O-(1-Carboxyvinyl)-3-phosphoshikimate <=> Chorismate. 5-O-(1-Carboxyvinyl)-3-phosphoshikimate <=> Chorismate + Orthophosphate (R01714, EC 4.2.3.5). Catalysed by chorismate synthase: aroC (Acin_0028).

## Thiamine biosynthesis, prokaryotes, AIR (+ DXP/tyrosine) => TMP/TPP (module M00127, partly present)
(1) Sulfur-carrier protein <=> Adenylyl-[sulfur-carrier protein]. Sulfur-carrier protein + ATP <=> Adenylyl-[sulfur-carrier protein] + Diphosphate (R07459, EC 2.7.7.73). Catalysed by sulfur carrier protein ThiS adenylyltransferase: thiF (Acin_2102).
(2) Adenylyl-[sulfur-carrier protein] <=> Thiocarboxy-[sulfur-carrier protein]. Reaction R07461. No gene is listed for this step.
(3) New starting compound: L-Tyrosine <=> Iminoglycine. L-Tyrosine + S-Adenosyl-L-methionine + Reduced acceptor <=> Iminoglycine + 4-Cresol + 5'-Deoxyadenosine + L-Methionine + Acceptor (R10246, EC 4.1.99.19). Catalysed by 2-iminoacetate synthase: thiH (Acin_0255), thiH (Acin_2104).
(4) 1-Deoxy-D-xylulose 5-phosphate + Iminoglycine + Thiocarboxy-[sulfur-carrier protein] <=> 2-[(2R,5Z)-2-Carboxy-4-methylthiazol-5(2H)-ylidene]ethyl phosphate. 1-Deoxy-D-xylulose 5-phosphate + Iminoglycine + Thiocarboxy-[sulfur-carrier protein] <=> 2-[(2R,5Z)-2-Carboxy-4-methylthiazol-5(2H)-ylidene]ethyl phosphate + Sulfur-carrier protein + 2 H2O (R10247, EC 2.8.1.10). Catalysed by thiazole synthase: thiG (Acin_2103).
(5) 2-[(2R,5Z)-2-Carboxy-4-methylthiazol-5(2H)-ylidene]ethyl phosphate <=> 2-(2-Carboxy-4-methylthiazol-5-yl)ethyl phosphate. Reaction R09977. No gene is listed for this step.
(6) New starting compound: Aminoimidazole ribotide <=> 4-Amino-2-methyl-5-(phosphooxymethyl)pyrimidine. Aminoimidazole ribotide + S-Adenosyl-L-methionine <=> 4-Amino-2-methyl-5-(phosphooxymethyl)pyrimidine + 5'-Deoxyadenosine + L-Methionine + Formate + CO (R03472, EC 4.1.99.17). Catalysed by phosphomethylpyrimidine synthase: thiC (Acin_0056).
(7) 4-Amino-2-methyl-5-(phosphooxymethyl)pyrimidine <=> 4-Amino-5-hydroxymethyl-2-methylpyrimidine diphosphate. Reaction R04509 (thiD), as in step 3 of module M00899.
(8) 4-Amino-5-hydroxymethyl-2-methylpyrimidine diphosphate + 2-(2-Carboxy-4-methylthiazol-5-yl)ethyl phosphate <=> Thiamin monophosphate. 4-Amino-5-hydroxymethyl-2-methylpyrimidine diphosphate + 2-(2-Carboxy-4-methylthiazol-5-yl)ethyl phosphate <=> Thiamin monophosphate + Diphosphate + CO2 (R10712, EC 2.5.1.3). Catalysed by thiamine-phosphate pyrophosphorylase: thiE, Acin_2105.
(9) Thiamin monophosphate <=> Thiamin diphosphate. Reaction R00617. No gene is listed for this step.

## De novo pyrimidine biosynthesis, glutamine (+ PRPP) => UMP (module M00051, partly present)
(1) L-Glutamine <=> Carbamoyl phosphate. 2 ATP + L-Glutamine + HCO3- + H2O <=> 2 ADP + Orthophosphate + L-Glutamate + Carbamoyl phosphate (R00575, EC 6.3.5.5). Catalysed by carbamoyl-phosphate synthase large subunit: carB (Acin_1024); carbamoyl-phosphate synthase small subunit: carA (Acin_1023).
(2) Carbamoyl phosphate <=> N-Carbamoyl-L-aspartate. Carbamoyl phosphate + L-Aspartate <=> Orthophosphate + N-Carbamoyl-L-aspartate (R01397, EC 2.1.3.2). Catalysed by aspartate carbamoyltransferase catalytic subunit: pyrB (Acin_1021).
